173.210 (emmamglass/PATHGENN): Peptidoglycan biosynthesis
Organism: Leptospira interrogans
6 reactions and 11 genes.
The model file names no subsystems; reactions are grouped by the subsystem or pathway that their identifiers have in BiGG, VMH, KEGG or MetaCyc, so a group may be only a fragment of its pathway.
The model names genes by KEGG entries, such as hmo:HM1_1592. These are probably homologs, not this organism's own genes.

- UDP-N-acetylmuramoyl-L-alanyl-D-glutamyl-L-lysine + ATP + Ala-Ala <=> UDP-N-acetylmuramoyl-L-alanyl-D-glutamyl-L-lysyl-D-alanyl-D-alanine + ADP + Phosphate + H+ in the cytosol. Udp-N-Acetylmuramoyl-L-Alanyl-D-Glutamyl-L-Lysine:Alanyl-D-Alanine Ligase (Adp-Forming) (EC 6.3.2.10), encoded by hmo:HM1_1592 or net:Neut_0908 or slac:SKTS_14590 or lic:LIC_12291 or dsf:UWK_01734.
- Bactoprenyl diphosphate + H2O => Phosphate + 2 H+ + Undecaprenylphosphate in the cytosol. Undecaprenyl-diphosphate phosphohydrolase (EC 3.6.1.27), encoded by ceb:B0D95_03505 or psed:DM292_00360 or lil:LA_2511.
- UDPMurAc(oyl-L-Ala-D-gamma-Glu-L-Lys-D-Ala-D-Ala) + Undecaprenylphosphate <=> MurAc(oyl-L-Ala-D-gamma-Glu-L-Lys-D-Ala-D-Ala)-diphospho- undecaprenol + UMP in the cytosol. Udpmurac(Oyl-L-Ala-D-Gamma-Glu-L-Lys-D-Ala-D-Ala):Undecaprenyl-Phosphate Phospho-N-Acetylmuramoyl-Pentapeptide-Transferase (EC 2.7.8.13), encoded by lic:LIC_11866.
- Undecaprenylphosphate + UDP-N-acetylmuramoyl-L-alanyl-D-glutamyl-6-carboxy-L-lysyl-D-alanyl- D-alanine <=> UMP + Undecaprenyl-diphospho-N-acetylmuramoyl-L-alanyl-D-glutamyl-meso-2-6-diaminopimeloyl-D-alanyl-D-alanine in the cytosol. Udp-N-Acetylmuramoyl-L-Alanyl-Gamma-D-Glutamyl-Meso-2,6-Diaminopimeloyl-D-Alanyl-D-Alanine:Undecaprenyl-Phosphate Phospho-N-Acetylmuramoyl-Pentapeptide-Transferase (EC 2.7.8.13), encoded by lic:LIC_11866.
- Undecaprenyl-diphospho-N-acetylmuramoyl-L-alanyl-D-glutamyl-meso-2-6-diaminopimeloyl-D-alanyl-D-alanine + UDP-N-acetylglucosamine <=> Undecaprenyl-diphospho-N-acetylmuramoyl--N-acetylglucosamine-L-ala-D-glu-meso-2-6-diaminopimeloyl-D-ala-D-ala + UDP in the cytosol. Udp-N-Acetyl-D-Glucosamine:Undecaprenyl-Diphospho-N-Acetylmuramoyl-L-Alanyl-Gamma-D-Glutamyl-Meso-2,6-Diaminopimeloyl-D-Alanyl-D-Alanine 4-Beta-N-Acetylglucosaminlytransferase (EC 2.4.1.227), encoded by lil:LA_2050 or lxy:O159_16300.
- MurAc(oyl-L-Ala-D-gamma-Glu-L-Lys-D-Ala-D-Ala)-diphospho- undecaprenol + UDP-N-acetylglucosamine <=> Undecaprenyl-diphospho-N-acetylmuramoyl-(N-acetylglucosamine)-L-alanyl-gamma-D-glutamyl-L-lysyl-D-alanyl-D-alanine + UDP in the cytosol. Udp-N-Acetyl-D-Glucosamine:N-Acetyl-Alpha-D-Muramyl(Oyl-L-Ala-Gamma-D-Glu-L-Lys-D-Ala-D-Ala)-Diphosphoundecaprenol 4-Beta-N-Acetylglucosaminlytransferase (EC 2.4.1.227), encoded by lil:LA_2050 or lxy:O159_16300.